A KEGG organism pathway
Organism: Exiguobacterium sp. Helios (Prokaryotes > Bacteria > Bacilli > Exiguobacterium)
The steps and any description are KEGG's general ones. This genome's genes are matched to them by orthology.
Only part of this genome's gene assignments is listed here.

Reaction sequence 1 (genes listed for only part of it):
(1) D-Galactose => alpha-D-Galactose. Reaction R10619.
(2) alpha-D-Galactose => alpha-D-Galactose 1-phosphate. ATP + alpha-D-Galactose <=> ADP + alpha-D-Galactose 1-phosphate (R01092, EC 2.7.1.6). Catalysed by galactokinase: HNY42_03390.
(3) alpha-D-Galactose 1-phosphate + UDP-glucose <=> UDP-alpha-D-galactose + D-Glucose 1-phosphate. Reaction R00955.
(4) UDP-alpha-D-galactose <=> UDP-glucose. UDP-glucose <=> UDP-alpha-D-galactose (R00291, EC 5.1.3.2). Catalysed by UDP-glucose 4-epimerase: galE (HNY42_03395).

Further reactions:
- D-Tagatose 6-phosphate <=> D-Tagatose 1,6-bisphosphate. D-Tagatose 6-phosphate + ATP <=> D-Tagatose 1,6-bisphosphate + ADP (R03236, EC 2.7.1.11). Catalysed by 6-phosphofructokinase 1: pfkA (HNY42_12830).
- D-Tagatose 6-phosphate <=> D-Tagatose 1,6-bisphosphate. CTP + D-Tagatose 6-phosphate <=> CDP + D-Tagatose 1,6-bisphosphate (R03237, EC 2.7.1.11). Catalysed by 6-phosphofructokinase 1: pfkA.
- D-Tagatose 6-phosphate <=> D-Tagatose 1,6-bisphosphate. UTP + D-Tagatose 6-phosphate <=> UDP + D-Tagatose 1,6-bisphosphate (R03238, EC 2.7.1.11). Catalysed by 6-phosphofructokinase 1: pfkA.
- D-Tagatose 6-phosphate <=> D-Tagatose 1,6-bisphosphate. ITP + D-Tagatose 6-phosphate <=> IDP + D-Tagatose 1,6-bisphosphate (R03239, EC 2.7.1.11). Catalysed by 6-phosphofructokinase 1: pfkA.
- D-Galactose <=> D-Tagatose (R13545, EC 5.3.1.4). Catalysed by L-arabinose isomerase: araA (HNY42_08040).
- alpha-D-Glucose <=> alpha-D-Glucose 6-phosphate. ATP + alpha-D-Glucose <=> ADP + alpha-D-Glucose 6-phosphate (R01786, EC 2.7.1.2). Catalysed by glucokinase: HNY42_05940.
- D-Glucose 1-phosphate <=> UDP-glucose. UTP + D-Glucose 1-phosphate <=> Diphosphate + UDP-glucose (R00289, EC 2.7.7.9). Catalysed by UTP--glucose-1-phosphate uridylyltransferase: galU (HNY42_14710), galU (HNY42_14870).

The pathway described above: Galactose metabolism - Exiguobacterium sp. Helios
KEGG pathway exh00052
Class: Metabolism > Carbohydrate metabolism

Modules complete in this genome:
- Galactose degradation, Leloir pathway, galactose => alpha-D-glucose-1P (M00632)
- UDP-Gal biosynthesis, Gal => UDP-Gal (M00554)
